One subsystem of Lactobacillus fabifermentans DSM 21115 (Tjmoutinho/Lactobacillus), a genome-scale metabolic model of Lactiplantibacillus fabifermentans DSM 21115: 3 reactions and 2 genes.
The model file names no subsystems; reactions are grouped by the subsystem or pathway that their identifiers have in BiGG, VMH, KEGG or MetaCyc, so a group may be only a fragment of its pathway.

1. rxn03366, EC 1.2.1.-
   H2O + NADP + 5-(2'-Formylethyl)-4,6-dihydroxypicolinate <=> NADPH + 2 H+ + 5-(2'-Carboxyethyl)-4,6-dihydroxypicolinate  (cytosol)
   Genes: 1578_._21_._peg_._2607

2. rxn03365, EC 1.2.1.-
   H2O + NAD + 5-(2'-Formylethyl)-4,6-dihydroxypicolinate <=> NADH + 2 H+ + 5-(2'-Carboxyethyl)-4,6-dihydroxypicolinate  (cytosol)
   Genes: 1578_._21_._peg_._2607

3. Indole-3-acetamide amidohydrolase, EC 3.5.1.4
   H2O + Indole-3-acetamide => NH3 + Indoleacetate  (cytosol)
   Genes: 1578_._21_._peg_._435

Genes: 1578_._21_._peg_._2607, 1578_._21_._peg_._435

Subsystem: Tryptophan metabolism